Transport, extracellular in an organism or community that the file does not name (part 5 of 9)
Subsystem of recon2 (opencobra/cobratoolbox), a genome-scale metabolic model of an organism or community that the file does not name. It holds 1472 reactions and 242 genes.

577. Resistance-Nodulation-Cell Division (RND) TCDB:2.A.60.1.14 (r2142)
   glutathionate(1-) [cytosol] + hydrogencarbonate [cytosol] + taurochenodeoxycholate [extracellular space] <-> glutathionate(1-) [extracellular space] + hydrogencarbonate [extracellular space] + taurochenodeoxycholate [cytosol]
   Genes: HGNC:10956

578. Resistance-Nodulation-Cell Division (RND) TCDB:2.A.60.1.14 (r2194)
   glutathionate(1-) [cytosol] + hydrogencarbonate [cytosol] + L-thyroxine [extracellular space] <-> glutathionate(1-) [extracellular space] + hydrogencarbonate [extracellular space] + L-thyroxine [cytosol]
   Genes: HGNC:10956

579. Resistance-Nodulation-Cell Division (RND) TCDB:2.A.60.1.14 (r2195)
   glutathionate(1-) [cytosol] + hydrogencarbonate [cytosol] + 3,3',5-triiodo-L-thyronine [extracellular space] <-> glutathionate(1-) [extracellular space] + hydrogencarbonate [extracellular space] + 3,3',5-triiodo-L-thyronine [cytosol]
   Genes: HGNC:10956

580. Resistance-Nodulation-Cell Division (RND) TCDB:2.A.60.1.14 (r2197)
   glutathionate(1-) [cytosol] + hydrogencarbonate [cytosol] + prostaglandin E2(1-) [extracellular space] <-> glutathionate(1-) [extracellular space] + hydrogencarbonate [extracellular space] + prostaglandin E2(1-) [cytosol]
   Genes: HGNC:10956

581. Resistance-Nodulation-Cell Division (RND) TCDB:2.A.60.1.5 (r2198)
   glutathionate(1-) [cytosol] + hydrogencarbonate [cytosol] + leukotriene C4(2-) [extracellular space] <-> glutathionate(1-) [extracellular space] + hydrogencarbonate [extracellular space] + leukotriene C4(2-) [cytosol]
   Genes: HGNC:10959

582. Resistance-Nodulation-Cell Division (RND) TCDB:2.A.60.1.5 (r2201)
   glutathionate(1-) [cytosol] + hydrogencarbonate [cytosol] + leukotriene E4(1-) [extracellular space] <-> glutathionate(1-) [extracellular space] + hydrogencarbonate [extracellular space] + leukotriene E4(1-) [cytosol]
   Genes: HGNC:10959

583. Resistance-Nodulation-Cell Division (RND) TCDB:2.A.60.1.14 (r2308)
   glutathionate(1-) [cytosol] + hydrogencarbonate [cytosol] + histaminium [extracellular space] <-> glutathionate(1-) [extracellular space] + hydrogencarbonate [extracellular space] + histaminium [cytosol]
   Genes: HGNC:10956

584. Resistance-Nodulation-Cell Division (RND) TCDB:2.A.60.1.14 (r2309)
   glutathionate(1-) [cytosol] + hydrogencarbonate [cytosol] + noradrenaline [extracellular space] <-> glutathionate(1-) [extracellular space] + hydrogencarbonate [extracellular space] + noradrenaline [cytosol]
   Genes: HGNC:10956

585. Resistance-Nodulation-Cell Division (RND) TCDB:2.A.60.1.14 (r2310)
   glutathionate(1-) [cytosol] + hydrogencarbonate [cytosol] + serotonin(1+) [extracellular space] <-> glutathionate(1-) [extracellular space] + hydrogencarbonate [extracellular space] + serotonin(1+) [cytosol]
   Genes: HGNC:10956

586. Resistance-Nodulation-Cell Division (RND) TCDB:2.A.60.1.2 (r2314)
   glutathionate(1-) [cytosol] + hydrogencarbonate [cytosol] + leukotriene D4 [extracellular space] <-> glutathionate(1-) [extracellular space] + hydrogencarbonate [extracellular space] + leukotriene D4 [cytosol]
   Genes: HGNC:10955

587. Resistance-Nodulation-Cell Division (RND) TCDB:2.A.60.1.2 (r2315)
   20-HETE(1-) [extracellular space] + glutathionate(1-) [cytosol] + hydrogencarbonate [cytosol] <-> 20-HETE(1-) [cytosol] + glutathionate(1-) [extracellular space] + hydrogencarbonate [extracellular space]
   Genes: HGNC:10955

588. Resistance-Nodulation-Cell Division (RND) TCDB:2.A.60.1.2 (r2316)
   glutathionate(1-) [cytosol] + hydrogencarbonate [cytosol] + leukotriene A4(1-) [extracellular space] <-> glutathionate(1-) [extracellular space] + hydrogencarbonate [extracellular space] + leukotriene A4(1-) [cytosol]
   Genes: HGNC:10955

589. Resistance-Nodulation-Cell Division (RND) TCDB:2.A.60.1.2 (r2317)
   glutathionate(1-) [cytosol] + hydrogencarbonate [cytosol] + leukotriene B4(1-) [extracellular space] <-> glutathionate(1-) [extracellular space] + hydrogencarbonate [extracellular space] + leukotriene B4(1-) [cytosol]
   Genes: HGNC:10955

590. Resistance-Nodulation-Cell Division (RND) TCDB:2.A.60.1.2 (r2318)
   glutathionate(1-) [cytosol] + hydrogencarbonate [cytosol] + leukotriene F4 [extracellular space] <-> glutathionate(1-) [extracellular space] + hydrogencarbonate [extracellular space] + leukotriene F4 [cytosol]
   Genes: HGNC:10955

591. Resistance-Nodulation-Cell Division (RND) TCDB:2.A.60.1.2 (r2319)
   prostaglandin A1(1-) [extracellular space] + glutathionate(1-) [cytosol] + hydrogencarbonate [cytosol] <-> prostaglandin A1(1-) [cytosol] + glutathionate(1-) [extracellular space] + hydrogencarbonate [extracellular space]
   Genes: HGNC:10955

592. Organic anion transporter 5 Utilized transport (r2354)
   prostaglandin A1(1-) [extracellular space] <-> prostaglandin A1(1-) [cytosol]
   Genes: HGNC:18057

593. Resistance-Nodulation-Cell Division (RND) TCDB:2.A.60.1.2 (r2320)
   prostaglandin A2 [extracellular space] + glutathionate(1-) [cytosol] + hydrogencarbonate [cytosol] <-> prostaglandin A2 [cytosol] + glutathionate(1-) [extracellular space] + hydrogencarbonate [extracellular space]
   Genes: HGNC:10955

594. Organic anion transporter 5 Utilized transport (r2355)
   prostaglandin A2 [extracellular space] <-> prostaglandin A2 [cytosol]
   Genes: HGNC:18057

595. Resistance-Nodulation-Cell Division (RND) TCDB:2.A.60.1.2 (r2321)
   prostaglandin B1 [extracellular space] + glutathionate(1-) [cytosol] + hydrogencarbonate [cytosol] <-> prostaglandin B1 [cytosol] + glutathionate(1-) [extracellular space] + hydrogencarbonate [extracellular space]
   Genes: HGNC:10955

596. Organic anion transporter 5 Utilized transport (r2356)
   prostaglandin B1 [extracellular space] <-> prostaglandin B1 [cytosol]
   Genes: HGNC:18057

597. Resistance-Nodulation-Cell Division (RND) TCDB:2.A.60.1.2 (r2322)
   prostaglandin B2 [extracellular space] + glutathionate(1-) [cytosol] + hydrogencarbonate [cytosol] <-> prostaglandin B2 [cytosol] + glutathionate(1-) [extracellular space] + hydrogencarbonate [extracellular space]
   Genes: HGNC:10955

598. Organic anion transporter 5 Utilized transport (r2357)
   prostaglandin B2 [extracellular space] <-> prostaglandin B2 [cytosol]
   Genes: HGNC:18057

599. Resistance-Nodulation-Cell Division (RND) TCDB:2.A.60.1.2 (r2323)
   prostaglandin C1(1-) [extracellular space] + glutathionate(1-) [cytosol] + hydrogencarbonate [cytosol] <-> prostaglandin C1(1-) [cytosol] + glutathionate(1-) [extracellular space] + hydrogencarbonate [extracellular space]
   Genes: HGNC:10955

600. Organic anion transporter 5 Utilized transport (r2358)
   prostaglandin C1(1-) [extracellular space] <-> prostaglandin C1(1-) [cytosol]
   Genes: HGNC:18057

601. Resistance-Nodulation-Cell Division (RND) TCDB:2.A.60.1.2 (r2324)
   prostaglandin C2 [extracellular space] + glutathionate(1-) [cytosol] + hydrogencarbonate [cytosol] <-> prostaglandin C2 [cytosol] + glutathionate(1-) [extracellular space] + hydrogencarbonate [extracellular space]
   Genes: HGNC:10955

602. Organic anion transporter 5 Utilized transport (r2359)
   prostaglandin C2 [extracellular space] <-> prostaglandin C2 [cytosol]
   Genes: HGNC:18057

603. Resistance-Nodulation-Cell Division (RND) TCDB:2.A.60.1.2 (r2325)
   prostaglandin D1 [extracellular space] + glutathionate(1-) [cytosol] + hydrogencarbonate [cytosol] <-> prostaglandin D1 [cytosol] + glutathionate(1-) [extracellular space] + hydrogencarbonate [extracellular space]
   Genes: HGNC:10955

604. Organic anion transporter 5 Utilized transport (r2360)
   prostaglandin D1 [extracellular space] <-> prostaglandin D1 [cytosol]
   Genes: HGNC:18057

605. Resistance-Nodulation-Cell Division (RND) TCDB:2.A.60.1.2 (r2326)
   glutathionate(1-) [cytosol] + hydrogencarbonate [cytosol] + prostaglandin D2(1-) [extracellular space] <-> glutathionate(1-) [extracellular space] + hydrogencarbonate [extracellular space] + prostaglandin D2(1-) [cytosol]
   Genes: HGNC:10955

606. Resistance-Nodulation-Cell Division (RND) TCDB:2.A.60.1.2 (r2327)
   prostaglandin D3 [extracellular space] + glutathionate(1-) [cytosol] + hydrogencarbonate [cytosol] <-> prostaglandin D3 [cytosol] + glutathionate(1-) [extracellular space] + hydrogencarbonate [extracellular space]
   Genes: HGNC:10955

607. Organic anion transporter 5 Utilized transport (r2362)
   prostaglandin D3 [extracellular space] <-> prostaglandin D3 [cytosol]
   Genes: HGNC:18057

608. Resistance-Nodulation-Cell Division (RND) TCDB:2.A.60.1.2 (r2328)
   glutathionate(1-) [cytosol] + hydrogencarbonate [cytosol] + prostaglandin E1(1-) [extracellular space] <-> glutathionate(1-) [extracellular space] + hydrogencarbonate [extracellular space] + prostaglandin E1(1-) [cytosol]
   Genes: HGNC:10955

609. Resistance-Nodulation-Cell Division (RND) TCDB:2.A.60.1.2 (r2329)
   prostaglandin E3 [extracellular space] + glutathionate(1-) [cytosol] + hydrogencarbonate [cytosol] <-> prostaglandin E3 [cytosol] + glutathionate(1-) [extracellular space] + hydrogencarbonate [extracellular space]
   Genes: HGNC:10955

610. Organic anion transporter 5 Utilized transport (r2364)
   prostaglandin E3 [extracellular space] <-> prostaglandin E3 [cytosol]
   Genes: HGNC:18057

611. Resistance-Nodulation-Cell Division (RND) TCDB:2.A.60.1.2 (r2330)
   prostaglandin F1alpha [extracellular space] + glutathionate(1-) [cytosol] + hydrogencarbonate [cytosol] <-> prostaglandin F1alpha [cytosol] + glutathionate(1-) [extracellular space] + hydrogencarbonate [extracellular space]
   Genes: HGNC:10955

612. Organic anion transporter 5 Utilized transport (r2365)
   prostaglandin F1alpha [extracellular space] <-> prostaglandin F1alpha [cytosol]
   Genes: HGNC:18057

613. Resistance-Nodulation-Cell Division (RND) TCDB:2.A.60.1.2 (r2331)
   glutathionate(1-) [cytosol] + hydrogencarbonate [cytosol] + prostaglandin F2alpha(1-) [extracellular space] <-> glutathionate(1-) [extracellular space] + hydrogencarbonate [extracellular space] + prostaglandin F2alpha(1-) [cytosol]
   Genes: HGNC:10955

614. Resistance-Nodulation-Cell Division (RND) TCDB:2.A.60.1.2 (r2332)
   prostaglandin F2beta [extracellular space] + glutathionate(1-) [cytosol] + hydrogencarbonate [cytosol] <-> prostaglandin F2beta [cytosol] + glutathionate(1-) [extracellular space] + hydrogencarbonate [extracellular space]
   Genes: HGNC:10955

615. Organic anion transporter 5 Utilized transport (r2366)
   prostaglandin F2beta [extracellular space] <-> prostaglandin F2beta [cytosol]
   Genes: HGNC:18057

616. Resistance-Nodulation-Cell Division (RND) TCDB:2.A.60.1.2 (r2333)
   prostaglandin G2 [extracellular space] + glutathionate(1-) [cytosol] + hydrogencarbonate [cytosol] <-> prostaglandin G2 [cytosol] + glutathionate(1-) [extracellular space] + hydrogencarbonate [extracellular space]
   Genes: HGNC:10955

617. Organic anion transporter 5 Utilized transport (r2367)
   prostaglandin G2 [extracellular space] <-> prostaglandin G2 [cytosol]
   Genes: HGNC:18057

618. Resistance-Nodulation-Cell Division (RND) TCDB:2.A.60.1.2 (r2334)
   glutathionate(1-) [cytosol] + hydrogencarbonate [cytosol] + prostaglandin H2(1-) [extracellular space] <-> glutathionate(1-) [extracellular space] + hydrogencarbonate [extracellular space] + prostaglandin H2(1-) [cytosol]
   Genes: HGNC:10955

619. Resistance-Nodulation-Cell Division (RND) TCDB:2.A.60.1.2 (r2335)
   glutathionate(1-) [cytosol] + hydrogencarbonate [cytosol] + prostaglandin I2(1-) [extracellular space] <-> glutathionate(1-) [extracellular space] + hydrogencarbonate [extracellular space] + prostaglandin I2(1-) [cytosol]
   Genes: HGNC:10955

620. dehydroepiandrosterone sulfate transport via bicarbonate countertransport (DHEASt)
   dehydroepiandrosterone sulfate(1-) [extracellular space] + hydrogencarbonate [cytosol] <-> dehydroepiandrosterone sulfate(1-) [cytosol] + hydrogencarbonate [extracellular space]
   Genes: HGNC:10956 or HGNC:10959 or HGNC:10961 or HGNC:10962

621. dheas intracellular transport (DHEAStr)
   dehydroepiandrosterone sulfate(1-) [endoplasmic reticulum] <-> dehydroepiandrosterone sulfate(1-) [cytosol]

622. Organic anion transporter 5 Utilized transport (r2343)
   dehydroepiandrosterone sulfate(1-) [extracellular space] <-> dehydroepiandrosterone sulfate(1-) [cytosol]
   Genes: HGNC:18057

623. estradiol glucuronide transport via bicarbonate countertransport (ESTRADIOLGLCt)
   17beta-estradiol 3-glucosiduronic acid [extracellular space] + hydrogencarbonate [cytosol] <-> 17beta-estradiol 3-glucosiduronic acid [cytosol] + hydrogencarbonate [extracellular space]
   Genes: HGNC:10953 or HGNC:10956 or HGNC:10959 or HGNC:10961 or HGNC:13819

624. leukotriene C4 transport via bicarbonate countertransport (LEUKTRC4t)
   hydrogencarbonate [cytosol] + leukotriene C4(2-) [extracellular space] <-> hydrogencarbonate [extracellular space] + leukotriene C4(2-) [cytosol]
   Genes: HGNC:10959 or HGNC:10961

625. prostaglandin transport via bicarbonate countertransport (PROSTGD2t)
   hydrogencarbonate [cytosol] + prostaglandin D2(1-) [extracellular space] <-> hydrogencarbonate [extracellular space] + prostaglandin D2(1-) [cytosol]
   Genes: HGNC:10955

626. prostaglandin transport via bicarbonate countertransport (PROSTGE1t)
   hydrogencarbonate [cytosol] + prostaglandin E1(1-) [extracellular space] <-> hydrogencarbonate [extracellular space] + prostaglandin E1(1-) [cytosol]
   Genes: HGNC:10955

627. prostaglandin transport via bicarbonate countertransport (PROSTGE2t)
   hydrogencarbonate [cytosol] + prostaglandin E2(1-) [extracellular space] <-> hydrogencarbonate [extracellular space] + prostaglandin E2(1-) [cytosol]
   Genes: HGNC:10952 or HGNC:10953 or HGNC:10955 or HGNC:10956

628. Prostaglandin H2 transport (PROSTGH2t)
   hydrogencarbonate [cytosol] + prostaglandin H2(1-) [extracellular space] <-> hydrogencarbonate [extracellular space] + prostaglandin H2(1-) [cytosol]

629. Prostaglandin I2 transport (PROSTGI2t)
   hydrogencarbonate [cytosol] + prostaglandin I2(1-) [extracellular space] <-> hydrogencarbonate [extracellular space] + prostaglandin I2(1-) [cytosol]

630. taurocholate transport via bicarbonate countertransport (TCHOLAt)
   hydrogencarbonate [cytosol] + taurocholate [extracellular space] <-> hydrogencarbonate [extracellular space] + taurocholate [cytosol]
   Genes: HGNC:10953 or HGNC:10956 or HGNC:10959 or HGNC:10961

631. T4 transport via bicarbonate countertransport (THYOXt)
   hydrogencarbonate [cytosol] + L-thyroxine [extracellular space] <-> hydrogencarbonate [extracellular space] + L-thyroxine [cytosol]
   Genes: HGNC:10953 or HGNC:10956 or HGNC:10959 or HGNC:13819

632. T3 transport via bicarbonate countertransport (TRIODTHYt)
   hydrogencarbonate [cytosol] + 3,3',5-triiodo-L-thyronine [extracellular space] <-> hydrogencarbonate [extracellular space] + 3,3',5-triiodo-L-thyronine [cytosol]
   Genes: HGNC:10953 or HGNC:10956 or HGNC:10959 or HGNC:10961 or HGNC:13819

633. Anion Exchanger (AE) TCDB:2.A.31.2.8 (r1538)
   hydrogencarbonate [extracellular space] + 2 sodium(1+) [extracellular space] -> hydrogencarbonate [cytosol] + 2 sodium(1+) [cytosol]
   Genes: HGNC:18168

634. oxalate transport via bicarbonate countertransport (OXAHCOtex)
   2 hydrogencarbonate [cytosol] + oxalate(2-) [extracellular space] -> 2 hydrogencarbonate [extracellular space] + oxalate(2-) [cytosol]
   Genes: HGNC:10993 or HGNC:10994 or HGNC:3018

635. bicarbonate transport (Na/HCO3 cotransport) (HCO3_NAt)
   hydrogencarbonate [extracellular space] + sodium(1+) [extracellular space] <-> hydrogencarbonate [cytosol] + sodium(1+) [cytosol]
   Genes: HGNC:11033

636. sulfate transport via bicarbonate countertransport (SO4HCOtex)
   2 hydrogencarbonate [cytosol] + sulfate [extracellular space] -> 2 hydrogencarbonate [extracellular space] + sulfate [cytosol]
   Genes: HGNC:10993 or HGNC:10994 or HGNC:14467 or HGNC:14468 or HGNC:14469 or HGNC:14471 or HGNC:3018

637. 3HCO3 NAt (3HCO3_NAt)
   3 hydrogencarbonate [extracellular space] + sodium(1+) [extracellular space] <-> 3 hydrogencarbonate [cytosol] + sodium(1+) [cytosol]
   Genes: HGNC:11030

638. fatty acid electroneutral transport (FATP7t)
   (4Z,7Z,10Z,13Z,16Z,19Z)-docosahexaenoate [cytosol] + sodium(1+) [cytosol] <-> (4Z,7Z,10Z,13Z,16Z,19Z)-docosahexaenoate [extracellular space] + sodium(1+) [extracellular space]
   Genes: HGNC:10996 or HGNC:10999

639. fatty acid transport via diffusion (CRVNCtr)
   (4Z,7Z,10Z,13Z,16Z,19Z)-docosahexaenoate [extracellular space] <-> (4Z,7Z,10Z,13Z,16Z,19Z)-docosahexaenoate [cytosol]

640. fatty acid electroneutral transport (FATP8t)
   lignocerate [cytosol] + sodium(1+) [cytosol] <-> lignocerate [extracellular space] + sodium(1+) [extracellular space]
   Genes: HGNC:10996 or HGNC:10999

641. fatty acid electroneutral transport (FATP9t)
   sodium(1+) [cytosol] + (15Z)-tetracosenoate [cytosol] <-> sodium(1+) [extracellular space] + (15Z)-tetracosenoate [extracellular space]
   Genes: HGNC:10996 or HGNC:10999

642. D-fructose transport  via sodium cotransport (FRUt4)
   D-fructose [extracellular space] + sodium(1+) [extracellular space] <-> D-fructose [cytosol] + sodium(1+) [cytosol]
   Genes: HGNC:22146 or HGNC:23155

643. D-fructose transport in via uniport (FRUt1r)
   D-fructose [extracellular space] <-> D-fructose [cytosol]
   Genes: HGNC:11006 or HGNC:11010 or HGNC:13445 or HGNC:13812 or HGNC:14239

644. galactose transport via sodium symport (GALt4)
   D-galactose [extracellular space] + sodium(1+) [extracellular space] <-> D-galactose [cytosol] + sodium(1+) [cytosol]
   Genes: HGNC:11037 or HGNC:22146 or HGNC:23155

645. galactose transport (uniport) (GALt1r)
   D-galactose [extracellular space] <-> D-galactose [cytosol]
   Genes: HGNC:11005 or HGNC:11006 or HGNC:11007 or HGNC:13444 or HGNC:13812

646. D-galactose transport  via proton symport (GALt2_2)
   D-galactose [extracellular space] + 2 H+ [extracellular space] <-> D-galactose [cytosol] + 2 H+ [cytosol]
   Genes: HGNC:11036

647. glucose transport via sodium symport (GLCt4)
   D-glucopyranose [extracellular space] + sodium(1+) [extracellular space] <-> D-glucopyranose [cytosol] + sodium(1+) [cytosol]
   Genes: HGNC:11037 or HGNC:11038 or HGNC:22146 or HGNC:23091 or HGNC:23155 or HGNC:28750

648. D-glucose transport in via proton symport (GLCt2_2)
   D-glucopyranose [extracellular space] + 2 H+ [extracellular space] <-> D-glucopyranose [cytosol] + 2 H+ [cytosol]
   Genes: HGNC:11036

649. Transport of glucose into the portal blood (GLCGLUT2)
   D-glucopyranose [cytosol] -> D-glucopyranose [extracellular space]
   Genes: HGNC:11006

650. transport of D-glucose from extracellular space to cytosol of mucosal cells in small intestine (GLCSGLT1le)
   ATP(4-) [cytosol] + D-glucopyranose [extracellular space] + H2O [cytosol] + 2 sodium(1+) [extracellular space] -> ADP(3-) [cytosol] + D-glucopyranose [cytosol] + H+ [cytosol] + 2 sodium(1+) [cytosol] + phosphate [cytosol]
   Genes: HGNC:11036

651. Glutamine transport (Na, H coupled) (GLNtN1)
   L-glutamine [extracellular space] + H+ [cytosol] + 2 sodium(1+) [extracellular space] <-> L-glutamine [cytosol] + H+ [extracellular space] + 2 sodium(1+) [cytosol]
   Genes: HGNC:18044 or HGNC:18070

652. D-Serine/Glutamine reversible exchange (SERDGLNexR)
   L-glutamine [cytosol] + D-serine [extracellular space] <-> L-glutamine [extracellular space] + D-serine [cytosol]
   Genes: HGNC:11026 and HGNC:11058

653. L-serine/L-glutamine Na-dependent exchange (Gln-L in) (GLNSERNaEx)
   L-glutamine [extracellular space] + sodium(1+) [extracellular space] + L-serine [cytosol] -> L-glutamine [cytosol] + sodium(1+) [cytosol] + L-serine [extracellular space]
   Genes: HGNC:10943

654. L-Serine/Glutamine reversible exchange (SERGLNexR)
   L-glutamine [cytosol] + L-serine [extracellular space] <-> L-glutamine [extracellular space] + L-serine [cytosol]
   Genes: HGNC:11026 and HGNC:11058

655. L-glutamine reversible transport via sodium symport (GLNt4)
   L-glutamine [extracellular space] + sodium(1+) [extracellular space] -> L-glutamine [cytosol] + sodium(1+) [cytosol]
   Genes: HGNC:11047 or HGNC:13447 or HGNC:13448 or (HGNC:13557 and HGNC:27960) or HGNC:14679 or (HGNC:27960 and HGNC:29437)

656. L-serine/L-glutamine Na-dependent exchange (Ser-L in) (SERGLNNaEx)
   L-glutamine [cytosol] + sodium(1+) [extracellular space] + L-serine [extracellular space] -> L-glutamine [extracellular space] + sodium(1+) [cytosol] + L-serine [cytosol]
   Genes: HGNC:10943

657. L-threonine/L-glutamine Na-dependent exchange (Gln-L in) (GLNTHRNaEx)
   L-glutamine [extracellular space] + sodium(1+) [extracellular space] + L-threonine [cytosol] -> L-glutamine [cytosol] + sodium(1+) [cytosol] + L-threonine [extracellular space]
   Genes: HGNC:10943

658. L-threonine/glycine reversible exchange (THRGLNexR)
   L-glutamine [cytosol] + L-threonine [extracellular space] <-> L-glutamine [extracellular space] + L-threonine [cytosol]
   Genes: HGNC:11026 and HGNC:11058

659. Amino Acid-Polyamine-Organocation (APC) TCDB:2.A.3.8.1 (r1573)
   L-glutamine [extracellular space] + L-methionine [cytosol] <-> L-glutamine [cytosol] + L-methionine [extracellular space]
   Genes: HGNC:11063

660. L-threonine/L-glutamine Na-dependent exchange (Thr-L in) (THRGLNNaEx)
   L-glutamine [cytosol] + sodium(1+) [extracellular space] + L-threonine [extracellular space] -> L-glutamine [extracellular space] + sodium(1+) [cytosol] + L-threonine [cytosol]
   Genes: HGNC:10943

661. Amino Acid-Polyamine-Organocation (APC) TCDB:2.A.3.8.1 (r1574)
   L-glutamine [extracellular space] + L-tryptophan [cytosol] <-> L-glutamine [cytosol] + L-tryptophan [extracellular space]
   Genes: HGNC:11063

662. Amino Acid-Polyamine-Organocation (APC) TCDB:2.A.3.8.1 (r1575)
   L-glutamine [extracellular space] + L-phenylalanine [cytosol] <-> L-glutamine [cytosol] + L-phenylalanine [extracellular space]
   Genes: HGNC:11063

663. Amino Acid-Polyamine-Organocation (APC) TCDB:2.A.3.8.1 (r1576)
   L-glutamine [extracellular space] + L-tyrosine [cytosol] <-> L-glutamine [cytosol] + L-tyrosine [extracellular space]
   Genes: HGNC:11063

664. Amino Acid-Polyamine-Organocation (APC) TCDB:2.A.3.8.1 (r1578)
   L-glutamine [extracellular space] + L-leucine [cytosol] <-> L-glutamine [cytosol] + L-leucine [extracellular space]
   Genes: HGNC:11063

665. Amino Acid-Polyamine-Organocation (APC) TCDB:2.A.3.8.1 (r1579)
   L-glutamine [extracellular space] + L-proline [cytosol] <-> L-glutamine [cytosol] + L-proline [extracellular space]
   Genes: HGNC:11063

666. Amino Acid-Polyamine-Organocation (APC) TCDB:2.A.3.8.1 (r1581)
   L-glutamine [extracellular space] + L-valine [cytosol] <-> L-glutamine [cytosol] + L-valine [extracellular space]
   Genes: HGNC:11063

667. Amino Acid-Polyamine-Organocation (APC) TCDB:2.A.3.8.1 (r1583)
   L-glutamine [extracellular space] + L-homoserine [cytosol] <-> L-glutamine [cytosol] + L-homoserine [extracellular space]
   Genes: HGNC:11063

668. Amino Acid-Polyamine-Organocation (APC) TCDB:2.A.3.8.1 (r1584)
   L-glutamine [extracellular space] + L-isoleucine [cytosol] <-> L-glutamine [cytosol] + L-isoleucine [extracellular space]
   Genes: HGNC:11063

669. Y+LAT2 Utilized transport (r1673)
   L-glutamine [cytosol] + glycine [extracellular space] + sodium(1+) [extracellular space] -> L-glutamine [extracellular space] + glycine [cytosol] + sodium(1+) [cytosol]
   Genes: HGNC:11064

670. Y+LAT2 Utilized transport (r1702)
   L-glutamine [extracellular space] + glycine [cytosol] + sodium(1+) [extracellular space] -> L-glutamine [cytosol] + glycine [extracellular space] + sodium(1+) [cytosol]
   Genes: HGNC:11064

671. Y+LAT2 Utilized transport (r1734)
   L-glutamine [cytosol] + L-methionine [extracellular space] + sodium(1+) [extracellular space] -> L-glutamine [extracellular space] + L-methionine [cytosol] + sodium(1+) [cytosol]
   Genes: HGNC:11064

672. Y+LAT2 Utilized transport (r1705)
   L-glutamine [extracellular space] + L-methionine [cytosol] + sodium(1+) [extracellular space] -> L-glutamine [cytosol] + L-methionine [extracellular space] + sodium(1+) [cytosol]
   Genes: HGNC:11064

673. Y+LAT2 Utilized transport (r1749)
   L-glutamine [cytosol] + sodium(1+) [extracellular space] + L-tryptophan [extracellular space] -> L-glutamine [extracellular space] + sodium(1+) [cytosol] + L-tryptophan [cytosol]
   Genes: HGNC:11064

674. Y+LAT2 Utilized transport (r1706)
   L-glutamine [extracellular space] + sodium(1+) [extracellular space] + L-tryptophan [cytosol] -> L-glutamine [cytosol] + sodium(1+) [cytosol] + L-tryptophan [extracellular space]
   Genes: HGNC:11064

675. Y+LAT2 Utilized transport (r1764)
   L-glutamine [cytosol] + sodium(1+) [extracellular space] + L-phenylalanine [extracellular space] -> L-glutamine [extracellular space] + sodium(1+) [cytosol] + L-phenylalanine [cytosol]
   Genes: HGNC:11064

676. Y+LAT2 Utilized transport (r1707)
   L-glutamine [extracellular space] + sodium(1+) [extracellular space] + L-phenylalanine [cytosol] -> L-glutamine [cytosol] + sodium(1+) [cytosol] + L-phenylalanine [extracellular space]
   Genes: HGNC:11064

677. Y+LAT2 Utilized transport (r1779)
   L-glutamine [cytosol] + sodium(1+) [extracellular space] + L-tyrosine [extracellular space] -> L-glutamine [extracellular space] + sodium(1+) [cytosol] + L-tyrosine [cytosol]
   Genes: HGNC:11064

678. Y+LAT2 Utilized transport (r1708)
   L-glutamine [extracellular space] + sodium(1+) [extracellular space] + L-tyrosine [cytosol] -> L-glutamine [cytosol] + sodium(1+) [cytosol] + L-tyrosine [extracellular space]
   Genes: HGNC:11064

679. Y+LAT2 Utilized transport (r1809)
   L-glutamine [cytosol] + L-leucine [extracellular space] + sodium(1+) [extracellular space] -> L-glutamine [extracellular space] + L-leucine [cytosol] + sodium(1+) [cytosol]
   Genes: HGNC:11064

680. Y+LAT2 Utilized transport (r1710)
   L-glutamine [extracellular space] + L-leucine [cytosol] + sodium(1+) [extracellular space] -> L-glutamine [cytosol] + L-leucine [extracellular space] + sodium(1+) [cytosol]
   Genes: HGNC:11064

681. Y+LAT2 Utilized transport (r1824)
   L-glutamine [cytosol] + sodium(1+) [extracellular space] + L-proline [extracellular space] -> L-glutamine [extracellular space] + sodium(1+) [cytosol] + L-proline [cytosol]
   Genes: HGNC:11064

682. Y+LAT2 Utilized transport (r1711)
   L-glutamine [extracellular space] + sodium(1+) [extracellular space] + L-proline [cytosol] -> L-glutamine [cytosol] + sodium(1+) [cytosol] + L-proline [extracellular space]
   Genes: HGNC:11064

683. Y+LAT2 Utilized transport (r1854)
   L-glutamine [cytosol] + sodium(1+) [extracellular space] + L-valine [extracellular space] -> L-glutamine [extracellular space] + sodium(1+) [cytosol] + L-valine [cytosol]
   Genes: HGNC:11064

684. Y+LAT2 Utilized transport (r1713)
   L-glutamine [extracellular space] + sodium(1+) [extracellular space] + L-valine [cytosol] -> L-glutamine [cytosol] + sodium(1+) [cytosol] + L-valine [extracellular space]
   Genes: HGNC:11064

685. Y+LAT2 Utilized transport (r1884)
   L-glutamine [cytosol] + L-homoserine [extracellular space] + sodium(1+) [extracellular space] -> L-glutamine [extracellular space] + L-homoserine [cytosol] + sodium(1+) [cytosol]
   Genes: HGNC:11064

686. Y+LAT2 Utilized transport (r1715)
   L-glutamine [extracellular space] + L-homoserine [cytosol] + sodium(1+) [extracellular space] -> L-glutamine [cytosol] + L-homoserine [extracellular space] + sodium(1+) [cytosol]
   Genes: HGNC:11064

687. Y+LAT2 Utilized transport (r1899)
   L-glutamine [cytosol] + L-isoleucine [extracellular space] + sodium(1+) [extracellular space] -> L-glutamine [extracellular space] + L-isoleucine [cytosol] + sodium(1+) [cytosol]
   Genes: HGNC:11064

688. Y+LAT2 Utilized transport (r1716)
   L-glutamine [extracellular space] + L-isoleucine [cytosol] + sodium(1+) [extracellular space] -> L-glutamine [cytosol] + L-isoleucine [extracellular space] + sodium(1+) [cytosol]
   Genes: HGNC:11064

689. Amino Acid-Polyamine-Organocation (APC) TCDB:2.A.3.8.15 (r1994)
   L-glutamine [cytosol] + L-lysinium(1+) [extracellular space] -> L-glutamine [extracellular space] + L-lysinium(1+) [cytosol]
   Genes: HGNC:11067

690. Y+LAT2 Utilized transport (r1922)
   L-glutamine [extracellular space] + L-lysinium(1+) [cytosol] + sodium(1+) [extracellular space] -> L-glutamine [cytosol] + L-lysinium(1+) [extracellular space] + sodium(1+) [cytosol]
   Genes: HGNC:11064

691. Amino Acid-Polyamine-Organocation (APC) TCDB:2.A.3.8.15 (r2026)
   L-glutamine [cytosol] + ornithine [extracellular space] -> L-glutamine [extracellular space] + ornithine [cytosol]
   Genes: HGNC:11067

692. Y+LAT2 Utilized transport (r1924)
   L-glutamine [extracellular space] + sodium(1+) [extracellular space] + ornithine [cytosol] -> L-glutamine [cytosol] + sodium(1+) [cytosol] + ornithine [extracellular space]
   Genes: HGNC:11064

693. Amino Acid-Polyamine-Organocation (APC) TCDB:2.A.3.8.15 (r2042)
   L-glutamine [cytosol] + L-histidine [extracellular space] -> L-glutamine [extracellular space] + L-histidine [cytosol]
   Genes: HGNC:11067

694. Y+LAT2 Utilized transport (r1925)
   L-glutamine [extracellular space] + L-histidine [cytosol] + sodium(1+) [extracellular space] -> L-glutamine [cytosol] + L-histidine [extracellular space] + sodium(1+) [cytosol]
   Genes: HGNC:11064

695. Major Facilitator(MFS) TCDB:2.A.1.44.1 (r2525)
   L-glutamine [extracellular space] <-> L-glutamine [cytosol]
   Genes: HGNC:9225

696. L-histidine transport in via sodium symport (HISt4)
   L-histidine [extracellular space] + sodium(1+) [extracellular space] -> L-histidine [cytosol] + sodium(1+) [cytosol]
   Genes: HGNC:11047 or HGNC:13448

697. Histidine transport (Na, H coupled) (HIStN1)
   H+ [cytosol] + L-histidine [extracellular space] + 2 sodium(1+) [extracellular space] <-> H+ [extracellular space] + L-histidine [cytosol] + 2 sodium(1+) [cytosol]
   Genes: HGNC:18044

698. Y+LAT2 Utilized transport (r1665)
   L-histidine [cytosol] + L-lysinium(1+) [extracellular space] <-> L-histidine [extracellular space] + L-lysinium(1+) [cytosol]
   Genes: HGNC:11064

699. L-histidine transport via diffusion (extracellular to cytosol) (HIStiDF)
   L-histidine [extracellular space] -> L-histidine [cytosol]
   Genes: HGNC:14679

700. Y+LAT2 Utilized transport (r1670)
   L-histidine [cytosol] + ornithine [extracellular space] <-> L-histidine [extracellular space] + ornithine [cytosol]
   Genes: HGNC:11064

701. Amino Acid-Polyamine-Organocation (APC) TCDB:2.A.3.8.15 (r2040)
   glycine [cytosol] + L-histidine [extracellular space] -> glycine [extracellular space] + L-histidine [cytosol]
   Genes: HGNC:11067

702. Amino Acid-Polyamine-Organocation (APC) TCDB:2.A.3.8.1 (r1546)
   glycine [extracellular space] + L-methionine [cytosol] <-> glycine [cytosol] + L-methionine [extracellular space]
   Genes: HGNC:11063

703. Amino Acid-Polyamine-Organocation (APC) TCDB:2.A.3.8.1 (r1547)
   glycine [extracellular space] + L-tryptophan [cytosol] <-> glycine [cytosol] + L-tryptophan [extracellular space]
   Genes: HGNC:11063

704. Amino Acid-Polyamine-Organocation (APC) TCDB:2.A.3.8.1 (r1548)
   glycine [extracellular space] + L-phenylalanine [cytosol] <-> glycine [cytosol] + L-phenylalanine [extracellular space]
   Genes: HGNC:11063

705. Amino Acid-Polyamine-Organocation (APC) TCDB:2.A.3.8.1 (r1549)
   glycine [extracellular space] + L-tyrosine [cytosol] <-> glycine [cytosol] + L-tyrosine [extracellular space]
   Genes: HGNC:11063

706. Amino Acid-Polyamine-Organocation (APC) TCDB:2.A.3.8.1 (r1552)
   glycine [extracellular space] + L-proline [cytosol] <-> glycine [cytosol] + L-proline [extracellular space]
   Genes: HGNC:11063

707. Amino Acid-Polyamine-Organocation (APC) TCDB:2.A.3.8.1 (r1554)
   glycine [extracellular space] + L-valine [cytosol] <-> glycine [cytosol] + L-valine [extracellular space]
   Genes: HGNC:11063

708. Amino Acid-Polyamine-Organocation (APC) TCDB:2.A.3.8.1 (r1556)
   glycine [extracellular space] + L-homoserine [cytosol] <-> glycine [cytosol] + L-homoserine [extracellular space]
   Genes: HGNC:11063

709. Y+LAT2 Utilized transport (r1717)
   glycine [cytosol] + sodium(1+) [extracellular space] + L-serine [extracellular space] -> glycine [extracellular space] + sodium(1+) [cytosol] + L-serine [cytosol]
   Genes: HGNC:11064

710. Y+LAT2 Utilized transport (r1674)
   glycine [extracellular space] + sodium(1+) [extracellular space] + L-serine [cytosol] -> glycine [cytosol] + sodium(1+) [cytosol] + L-serine [extracellular space]
   Genes: HGNC:11064

711. Y+LAT2 Utilized transport (r1732)
   glycine [cytosol] + L-methionine [extracellular space] + sodium(1+) [extracellular space] -> glycine [extracellular space] + L-methionine [cytosol] + sodium(1+) [cytosol]
   Genes: HGNC:11064

712. Y+LAT2 Utilized transport (r1675)
   glycine [extracellular space] + L-methionine [cytosol] + sodium(1+) [extracellular space] -> glycine [cytosol] + L-methionine [extracellular space] + sodium(1+) [cytosol]
   Genes: HGNC:11064

713. Y+LAT2 Utilized transport (r1747)
   glycine [cytosol] + sodium(1+) [extracellular space] + L-tryptophan [extracellular space] -> glycine [extracellular space] + sodium(1+) [cytosol] + L-tryptophan [cytosol]
   Genes: HGNC:11064

714. Y+LAT2 Utilized transport (r1676)
   glycine [extracellular space] + sodium(1+) [extracellular space] + L-tryptophan [cytosol] -> glycine [cytosol] + sodium(1+) [cytosol] + L-tryptophan [extracellular space]
   Genes: HGNC:11064

715. Y+LAT2 Utilized transport (r1762)
   glycine [cytosol] + sodium(1+) [extracellular space] + L-phenylalanine [extracellular space] -> glycine [extracellular space] + sodium(1+) [cytosol] + L-phenylalanine [cytosol]
   Genes: HGNC:11064

716. Y+LAT2 Utilized transport (r1677)
   glycine [extracellular space] + sodium(1+) [extracellular space] + L-phenylalanine [cytosol] -> glycine [cytosol] + sodium(1+) [cytosol] + L-phenylalanine [extracellular space]
   Genes: HGNC:11064

717. Y+LAT2 Utilized transport (r1777)
   glycine [cytosol] + sodium(1+) [extracellular space] + L-tyrosine [extracellular space] -> glycine [extracellular space] + sodium(1+) [cytosol] + L-tyrosine [cytosol]
   Genes: HGNC:11064

718. Y+LAT2 Utilized transport (r1678)
   glycine [extracellular space] + sodium(1+) [extracellular space] + L-tyrosine [cytosol] -> glycine [cytosol] + sodium(1+) [cytosol] + L-tyrosine [extracellular space]
   Genes: HGNC:11064

719. Y+LAT2 Utilized transport (r1807)
   glycine [cytosol] + L-leucine [extracellular space] + sodium(1+) [extracellular space] -> glycine [extracellular space] + L-leucine [cytosol] + sodium(1+) [cytosol]
   Genes: HGNC:11064

720. Y+LAT2 Utilized transport (r1680)
   glycine [extracellular space] + L-leucine [cytosol] + sodium(1+) [extracellular space] -> glycine [cytosol] + L-leucine [extracellular space] + sodium(1+) [cytosol]
   Genes: HGNC:11064

721. Y+LAT2 Utilized transport (r1822)
   glycine [cytosol] + sodium(1+) [extracellular space] + L-proline [extracellular space] -> glycine [extracellular space] + sodium(1+) [cytosol] + L-proline [cytosol]
   Genes: HGNC:11064

722. Y+LAT2 Utilized transport (r1681)
   glycine [extracellular space] + sodium(1+) [extracellular space] + L-proline [cytosol] -> glycine [cytosol] + sodium(1+) [cytosol] + L-proline [extracellular space]
   Genes: HGNC:11064

723. Y+LAT2 Utilized transport (r1852)
   glycine [cytosol] + sodium(1+) [extracellular space] + L-valine [extracellular space] -> glycine [extracellular space] + sodium(1+) [cytosol] + L-valine [cytosol]
   Genes: HGNC:11064

724. Y+LAT2 Utilized transport (r1683)
   glycine [extracellular space] + sodium(1+) [extracellular space] + L-valine [cytosol] -> glycine [cytosol] + sodium(1+) [cytosol] + L-valine [extracellular space]
   Genes: HGNC:11064

725. Y+LAT2 Utilized transport (r1867)
   glycine [cytosol] + sodium(1+) [extracellular space] + L-threonine [extracellular space] -> glycine [extracellular space] + sodium(1+) [cytosol] + L-threonine [cytosol]
   Genes: HGNC:11064

726. Y+LAT2 Utilized transport (r1684)
   glycine [extracellular space] + sodium(1+) [extracellular space] + L-threonine [cytosol] -> glycine [cytosol] + sodium(1+) [cytosol] + L-threonine [extracellular space]
   Genes: HGNC:11064

727. Y+LAT2 Utilized transport (r1882)
   glycine [cytosol] + L-homoserine [extracellular space] + sodium(1+) [extracellular space] -> glycine [extracellular space] + L-homoserine [cytosol] + sodium(1+) [cytosol]
   Genes: HGNC:11064

728. Y+LAT2 Utilized transport (r1685)
   glycine [extracellular space] + L-homoserine [cytosol] + sodium(1+) [extracellular space] -> glycine [cytosol] + L-homoserine [extracellular space] + sodium(1+) [cytosol]
   Genes: HGNC:11064

729. Y+LAT2 Utilized transport (r1897)
   glycine [cytosol] + L-isoleucine [extracellular space] + sodium(1+) [extracellular space] -> glycine [extracellular space] + L-isoleucine [cytosol] + sodium(1+) [cytosol]
   Genes: HGNC:11064

730. Y+LAT2 Utilized transport (r1686)
   glycine [extracellular space] + L-isoleucine [cytosol] + sodium(1+) [extracellular space] -> glycine [cytosol] + L-isoleucine [extracellular space] + sodium(1+) [cytosol]
   Genes: HGNC:11064